One subsystem of iEcHS_1320 (pascalaldo/bigg_models_data), a genome-scale metabolic model of an organism or community that the file does not name: 326 reactions and 239 genes (part 2 of 2).

171. 3-hydroxycinnamic acid transport via proton symport, reversible (periplasm)
   3-hydroxycinnamic acid [periplasm] + H+ [periplasm] ⇌ 3-hydroxycinnamic acid [cytosol] + H+ [cytosol]
   Genes: EcHS_A0417

172. hexanoate transport via proton symport, reversible (periplasm)
   Hexanoate (n-C6:0) [periplasm] + H+ [periplasm] ⇌ Hexanoate (n-C6:0) [cytosol] + H+ [cytosol]
   Genes: EcHS_A2364

173. L-histidine transport via ABC system (periplasm), EC 3.6.3.21
   H2O [cytosol] + L-Histidine [periplasm] + ATP [cytosol] → Phosphate [cytosol] + ADP [cytosol] + L-Histidine [cytosol] + H+ [cytosol]
   Genes: EcHS_A2459 and EcHS_A2457 and EcHS_A2456 and EcHS_A2458

174. L-histidine reversible transport via proton symport (periplasm)
   L-Histidine [periplasm] + H+ [periplasm] ⇌ L-Histidine [cytosol] + H+ [cytosol]
   Genes: EcHS_A0116

175. L-homoserineserine efflux via proton symport
   L-Homoserine [cytosol] + H+ [periplasm] → L-Homoserine [periplasm] + H+ [cytosol]
   Genes: EcHS_A0870 or EcHS_A4048

176. 3-(3-hydroxyphenyl)propionate transport via proton symport, reversible (periplasm)
   3-(3-hydroxy-phenyl)propionate [periplasm] + H+ [periplasm] ⇌ 3-(3-hydroxy-phenyl)propionate [cytosol] + H+ [cytosol]
   Genes: EcHS_A0417

177. Hypoxanthine transport (periplasm)
   Hypoxanthine [periplasm] ⇌ Hypoxanthine [cytosol]

178. L-idonate transport via proton symport, reversible (periplasm), EC 3.6.3
   L-Idonate [periplasm] + H+ [periplasm] ⇌ L-Idonate [cytosol] + H+ [cytosol]
   Genes: EcHS_A4521

179. L-isoleucine transport via ABC system (periplasm)
   H2O [cytosol] + ATP [cytosol] + L-Isoleucine [periplasm] → Phosphate [cytosol] + L-Isoleucine [cytosol] + ADP [cytosol] + H+ [cytosol]
   Genes: EcHS_A3652 and EcHS_A3653 and EcHS_A3655 and EcHS_A3659 and EcHS_A3654

180. L-isoleucine reversible transport via proton symport (periplasm)
   H+ [periplasm] + L-Isoleucine [periplasm] ⇌ L-Isoleucine [cytosol] + H+ [cytosol]
   Genes: EcHS_A0471

181. Indole transport via proton symport, reversible (periplasm)
   Indole [periplasm] + H+ [periplasm] ⇌ Indole [cytosol] + H+ [cytosol]
   Genes: EcHS_A3353

182. inosine transport in via proton symport (periplasm)
   Inosine [periplasm] + H+ [periplasm] → Inosine [cytosol] + H+ [cytosol]
   Genes: EcHS_A3125

183. isethionate transport via ABC system (periplasm)
   Isethionic acid [periplasm] + ATP [cytosol] + H2O [cytosol] → Isethionic acid [cytosol] + Phosphate [cytosol] + ADP [cytosol] + H+ [cytosol]
   Genes: (EcHS_A0428 and EcHS_A0430 and EcHS_A0431) or (EcHS_A1045 and EcHS_A1042 and EcHS_A1043)

184. KDO(2)-lipid IV A transport via ABC system (periplasm)
   H2O [cytosol] + ATP [cytosol] + KDO(2)-lipid IV(A) [cytosol] → KDO(2)-lipid IV(A) [periplasm] + Phosphate [cytosol] + ADP [cytosol] + H+ [cytosol]
   Genes: EcHS_A1021

185. L-lactate reversible transport via proton symport (periplasm)
   L-Lactate [periplasm] + H+ [periplasm] ⇌ L-Lactate [cytosol] + H+ [cytosol]
   Genes: EcHS_A3147

186. L-alanyl-D-glutamate transport in via proton symport (periplasm)
   L-alanine-D-glutamate [periplasm] + H+ [periplasm] → L-alanine-D-glutamate [cytosol] + H+ [cytosol]
   Genes: EcHS_A1710 or EcHS_A3696 or EcHS_A4371 or EcHS_A0757

187. L-alanyl-L-glutamate transport in via proton symport (periplasm)
   L-alanine-L-glutamate [periplasm] + H+ [periplasm] → L-alanine-L-glutamate [cytosol] + H+ [cytosol]
   Genes: EcHS_A1710 or EcHS_A3696 or EcHS_A4371 or EcHS_A0757

188. L-leucine transport via ABC system (periplasm)
   ATP [cytosol] + L-Leucine [periplasm] + H2O [cytosol] → Phosphate [cytosol] + L-Leucine [cytosol] + ADP [cytosol] + H+ [cytosol]
   Genes: (EcHS_A3652 and EcHS_A3653 and EcHS_A3655 and EcHS_A3659 and EcHS_A3654) or (EcHS_A3652 and EcHS_A3653 and EcHS_A3655 and EcHS_A3656 and EcHS_A3654)

189. L-leucine reversible transport via proton symport (periplasm)
   L-Leucine [periplasm] + H+ [periplasm] ⇌ L-Leucine [cytosol] + H+ [cytosol]
   Genes: EcHS_A0471

190. Lipoate transport via proton symport (periplasm)
   Lipoate [periplasm] + H+ [periplasm] → Lipoate [cytosol] + H+ [cytosol]

191. L-Lyxose transport via proton symport (periplasm)
   L-Lyxose [periplasm] + H+ [periplasm] → L-Lyxose [cytosol] + H+ [cytosol]
   Genes: EcHS_A4137

192. D-Malate transport via proton symport (2 H) (periplasm)
   D-Malate [periplasm] + 2 H+ [periplasm] → D-Malate [cytosol] + 2 H+ [cytosol]
   Genes: EcHS_A3731

193. maltohexaose transport via ABC system (periplasm)
   H2O [cytosol] + Maltohexaose [periplasm] + ATP [cytosol] → Phosphate [cytosol] + Maltohexaose [cytosol] + ADP [cytosol] + H+ [cytosol]
   Genes: EcHS_A4274 and EcHS_A4273 and EcHS_A4272 and EcHS_A4275

194. maltopentaose transport via ABC system (periplasm)
   Maltopentaose [periplasm] + H2O [cytosol] + ATP [cytosol] → Phosphate [cytosol] + ADP [cytosol] + H+ [cytosol] + Maltopentaose [cytosol]
   Genes: EcHS_A4274 and EcHS_A4273 and EcHS_A4272 and EcHS_A4275

195. Maltotriose transport via ABC system (periplasm), EC 3.6.3
   H2O [cytosol] + Maltotriose [periplasm] + ATP [cytosol] → ADP [cytosol] + Maltotriose [cytosol] + Phosphate [cytosol] + H+ [cytosol]
   Genes: EcHS_A4274 and EcHS_A4273 and EcHS_A4272 and EcHS_A4275

196. maltotetraose transport via ABC system (periplasm), EC 3.6.3
   H2O [cytosol] + Maltotetraose [periplasm] + ATP [cytosol] → Phosphate [cytosol] + ADP [cytosol] + H+ [cytosol] + Maltotetraose [cytosol]
   Genes: EcHS_A4274 and EcHS_A4273 and EcHS_A4272 and EcHS_A4275

197. maltose transport via ABC system (periplasm), EC 3.6.3.19
   ATP [cytosol] + H2O [cytosol] + Maltose [periplasm] → Phosphate [cytosol] + ADP [cytosol] + Maltose [cytosol] + H+ [cytosol]
   Genes: EcHS_A4274 and EcHS_A4273 and EcHS_A4272 and EcHS_A4275

198. maltose transport via PEP:Pyr PTS (periplasm)
   Phosphoenolpyruvate [cytosol] + Maltose [periplasm] → Pyruvate [cytosol] + Maltose 6'-phosphate [cytosol]
   Genes: EcHS_A2552 and EcHS_A1696 and EcHS_A2550 and EcHS_A2551

199. Mannose-6-phosphate transport via phosphate antiport (periplasm)
   D-Mannose 6-phosphate [periplasm] + 2 Phosphate [cytosol] → D-Mannose 6-phosphate [cytosol] + 2 Phosphate [periplasm]
   Genes: EcHS_A3879

200. 2-O-alpha-mannosyl-D-glycerate transport via PEP:Pyr PTS (periplasm)
   Phosphoenolpyruvate [cytosol] + 2(alpha-D-Mannosyl)-D-glycerate [periplasm] → Pyruvate [cytosol] + 2(alpha-D-Mannosyl-6-phosphate)-D-glycerate [cytosol]
   Genes: EcHS_A0778 and EcHS_A2550 and EcHS_A2551

201. D-mannose transport via PEP:Pyr PTS (periplasm)
   Phosphoenolpyruvate [cytosol] + D-Mannose [periplasm] → Pyruvate [cytosol] + D-Mannose 6-phosphate [cytosol]
   Genes: EcHS_A1907 and EcHS_A1908 and EcHS_A1909 and EcHS_A2550 and EcHS_A2551

202. Methanol reversible transport via diffusion (periplasm)
   Methanol [periplasm] ⇌ Methanol [cytosol]
   Genes: none (spontaneous)

203. D-methionine transport via ABC system (periplasm)
   H2O [cytosol] + ATP [cytosol] + D-Methionine [periplasm] → D-Methionine [cytosol] + Phosphate [cytosol] + ADP [cytosol] + H+ [cytosol]
   Genes: EcHS_A0202 and EcHS_A0203 and EcHS_A0201

204. L-methionine S-oxide transport via ABC system (periplasm)
   ATP [cytosol] + L-Methionine Sulfoxide [periplasm] + H2O [cytosol] → ADP [cytosol] + Phosphate [cytosol] + L-Methionine Sulfoxide [cytosol] + H+ [cytosol]

205. L-methionine R-oxide transport via ABC system (periplasm)
   ATP [cytosol] + L-methionine-R-sulfoxide [periplasm] + H2O [cytosol] → Phosphate [cytosol] + L-methionine-R-sulfoxide [cytosol] + ADP [cytosol] + H+ [cytosol]

206. L-methionine transport via ABC system (periplasm)
   L-Methionine [periplasm] + H2O [cytosol] + ATP [cytosol] → Phosphate [cytosol] + L-Methionine [cytosol] + ADP [cytosol] + H+ [cytosol]
   Genes: EcHS_A0202 and EcHS_A0203 and EcHS_A0201

207. mannitol transport via PEP:Pyr PTS (periplasm)
   Phosphoenolpyruvate [cytosol] + D-Mannitol [periplasm] → Pyruvate [cytosol] + D-Mannitol 1-phosphate [cytosol]
   Genes: EcHS_A3806 and EcHS_A2550 and EcHS_A2551

208. manganese (Mn+2) transport in via proton symport (periplasm)
   Mn2+ [periplasm] + H+ [periplasm] → Mn2+ [cytosol] + H+ [cytosol]
   Genes: EcHS_A2529

209. methanesulfonate transport via ABC system (periplasm)
   ATP [cytosol] + methanesulfonate [periplasm] + H2O [cytosol] → Phosphate [cytosol] + methanesulfonate [cytosol] + ADP [cytosol] + H+ [cytosol]
   Genes: EcHS_A1045 and EcHS_A1042 and EcHS_A1043

210. Nicotinic acid uptake (periplasm)
   Nicotinate [periplasm] → Nicotinate [cytosol]

211. NMN permease (periplasm)
   NMN [periplasm] → NMN [cytosol]
   Genes: EcHS_A0805

212. NMN transport via NMN glycohydrolase (periplasm), EC 3.2.2.14
   H2O [cytosol] + NMN [periplasm] → alpha-D-Ribose 5-phosphate [cytosol] + Nicotinamide [cytosol] + H+ [cytosol]

213. Orotate transport via proton symport (2 H) (periplasm)
   2 H+ [periplasm] + Orotate [periplasm] → Orotate [cytosol] + 2 H+ [cytosol]
   Genes: EcHS_A3731

214. phosphatidate transport via ABC system (n-C12:0, periplasm)
   H2O [cytosol] + ATP [cytosol] + 1,2-didodecanoyl-sn-glycerol 3-phosphate [cytosol] → 1,2-didodecanoyl-sn-glycerol 3-phosphate [periplasm] + Phosphate [cytosol] + ADP [cytosol] + H+ [cytosol]
   Genes: EcHS_A1021

215. phosphatidate transport via ABC system (n-C14:0, periplasm)
   1,2-ditetradecanoyl-sn-glycerol 3-phosphate [cytosol] + H2O [cytosol] + ATP [cytosol] → Phosphate [cytosol] + ADP [cytosol] + 1,2-ditetradecanoyl-sn-glycerol 3-phosphate [periplasm] + H+ [cytosol]
   Genes: EcHS_A1021

216. phosphatidate transport via ABC system (n-C14:1, periplasm)
   1,2-ditetradec-7-enoyl-sn-glycerol 3-phosphate [cytosol] + H2O [cytosol] + ATP [cytosol] → Phosphate [cytosol] + 1,2-ditetradec-7-enoyl-sn-glycerol 3-phosphate [periplasm] + ADP [cytosol] + H+ [cytosol]
   Genes: EcHS_A1021

217. phosphatidate transport via ABC system (n-C16:0, periplasm)
   H2O [cytosol] + 1,2-dihexadecanoyl-sn-glycerol 3-phosphate [cytosol] + ATP [cytosol] → 1,2-dihexadecanoyl-sn-glycerol 3-phosphate [periplasm] + Phosphate [cytosol] + ADP [cytosol] + H+ [cytosol]
   Genes: EcHS_A1021

218. phosphatidate transport via ABC system (n-C16:1, periplasm)
   H2O [cytosol] + ATP [cytosol] + 1,2-dihexadec-9-enoyl-sn-glycerol 3-phosphate [cytosol] → Phosphate [cytosol] + ADP [cytosol] + 1,2-dihexadec-9-enoyl-sn-glycerol 3-phosphate [periplasm] + H+ [cytosol]
   Genes: EcHS_A1021

219. phosphatidate transport via ABC system (n-C18:0, periplasm)
   1,2-dioctadecanoyl-sn-glycerol 3-phosphate [cytosol] + H2O [cytosol] + ATP [cytosol] → Phosphate [cytosol] + 1,2-dioctadecanoyl-sn-glycerol 3-phosphate [periplasm] + ADP [cytosol] + H+ [cytosol]
   Genes: EcHS_A1021

220. phosphatidate transport via ABC system (n-C18:1, periplasm)
   H2O [cytosol] + 1,2-dioctadec-11-enoyl-sn-glycerol 3-phosphate [cytosol] + ATP [cytosol] → 1,2-dioctadec-11-enoyl-sn-glycerol 3-phosphate [periplasm] + Phosphate [cytosol] + ADP [cytosol] + H+ [cytosol]
   Genes: EcHS_A1021

221. phenylacetaldehyde reversible transport via proton symport (periplasm)
   Phenylacetaldehyde [periplasm] + H+ [periplasm] ⇌ Phenylacetaldehyde [cytosol] + H+ [cytosol]

222. phosphatidylethanolamine transport via ABC system (n-C12:0, periplasm)
   phosphatidylethanolamine (didodecanoyl, n-C12:0) [cytosol] + ATP [cytosol] + H2O [cytosol] → Phosphate [cytosol] + ADP [cytosol] + phosphatidylethanolamine (didodecanoyl, n-C12:0) [periplasm] + H+ [cytosol]
   Genes: EcHS_A1021

223. phosphatidylethanolamine transport via ABC system (n-C14:0, periplasm)
   phosphatidylethanolamine (ditetradecanoyl, n-C14:0) [cytosol] + ATP [cytosol] + H2O [cytosol] → phosphatidylethanolamine (ditetradecanoyl, n-C14:0) [periplasm] + Phosphate [cytosol] + ADP [cytosol] + H+ [cytosol]
   Genes: EcHS_A1021

224. phosphatidylethanolamine transport via ABC system (n-C14:1, periplasm)
   H2O [cytosol] + phosphatidylethanolamine (ditetradec-7-enoyl, n-C14:1) [cytosol] + ATP [cytosol] → Phosphate [cytosol] + ADP [cytosol] + H+ [cytosol] + phosphatidylethanolamine (ditetradec-7-enoyl, n-C14:1) [periplasm]
   Genes: EcHS_A1021

225. phosphatidylethanolamine transport via ABC system (n-C16:0, periplasm)
   H2O [cytosol] + ATP [cytosol] + phosphatidylethanolamine (dihexadecanoyl, n-C16:0) [cytosol] → Phosphate [cytosol] + ADP [cytosol] + phosphatidylethanolamine (dihexadecanoyl, n-C16:0) [periplasm] + H+ [cytosol]
   Genes: EcHS_A1021

226. phosphatidylethanolamine transport via ABC system (n-C16:1, periplasm)
   phosphatidylethanolamine (dihexadec-9enoyl, n-C16:1) [cytosol] + ATP [cytosol] + H2O [cytosol] → phosphatidylethanolamine (dihexadec-9enoyl, n-C16:1) [periplasm] + Phosphate [cytosol] + ADP [cytosol] + H+ [cytosol]
   Genes: EcHS_A1021

227. phosphatidylethanolamine transport via ABC system (n-C18:0, periplasm)
   H2O [cytosol] + ATP [cytosol] + phosphatidylethanolamine (dioctadecanoyl, n-C18:0) [cytosol] → Phosphate [cytosol] + ADP [cytosol] + phosphatidylethanolamine (dioctadecanoyl, n-C18:0) [periplasm] + H+ [cytosol]
   Genes: EcHS_A1021

228. phosphatidylethanolamine transport via ABC system (n-C18:1, periplasm)
   H2O [cytosol] + phosphatidylethanolamine (dioctadec-11-enoyl, n-C18:1) [cytosol] + ATP [cytosol] → Phosphate [cytosol] + ADP [cytosol] + phosphatidylethanolamine (dioctadec-11-enoyl, n-C18:1) [periplasm] + H+ [cytosol]
   Genes: EcHS_A1021

229. phosphatidylglycerol transport via ABC system (n-C12:0, periplasm)
   H2O [cytosol] + Phosphatidylglycerol (didodecanoyl, n-C12:0) [cytosol] + ATP [cytosol] → Phosphate [cytosol] + ADP [cytosol] + Phosphatidylglycerol (didodecanoyl, n-C12:0) [periplasm] + H+ [cytosol]
   Genes: EcHS_A1021

230. phosphatidylglycerol transport via ABC system (n-C14:0, periplasm)
   H2O [cytosol] + ATP [cytosol] + Phosphatidylglycerol (ditetradecanoyl, n-C14:0) [cytosol] → Phosphate [cytosol] + Phosphatidylglycerol (ditetradecanoyl, n-C14:0) [periplasm] + ADP [cytosol] + H+ [cytosol]
   Genes: EcHS_A1021

231. phosphatidylglycerol transport via ABC system (n-C14:1, periplasm)
   H2O [cytosol] + Phosphatidylglycerol (ditetradec-7-enoyl, n-C14:1) [cytosol] + ATP [cytosol] → Phosphate [cytosol] + ADP [cytosol] + H+ [cytosol] + Phosphatidylglycerol (ditetradec-7-enoyl, n-C14:1) [periplasm]
   Genes: EcHS_A1021

232. phosphatidylglycerol transport via ABC system (n-C16:0, periplasm)
   Phosphatidylglycerol (dihexadecanoyl, n-C16:0) [cytosol] + H2O [cytosol] + ATP [cytosol] → Phosphate [cytosol] + Phosphatidylglycerol (dihexadecanoyl, n-C16:0) [periplasm] + ADP [cytosol] + H+ [cytosol]
   Genes: EcHS_A1021

233. phosphatidylglycerol transport via ABC system (n-C16:1, periplasm)
   Phosphatidylglycerol (dihexadec-9-enoyl, n-C16:1) [cytosol] + H2O [cytosol] + ATP [cytosol] → Phosphatidylglycerol (dihexadec-9-enoyl, n-C16:1) [periplasm] + Phosphate [cytosol] + ADP [cytosol] + H+ [cytosol]
   Genes: EcHS_A1021

234. phosphatidylglycerol transport via ABC system (n-C18:0, periplasm)
   H2O [cytosol] + ATP [cytosol] + Phosphatidylglycerol (dioctadecanoyl, n-C18:0) [cytosol] → Phosphatidylglycerol (dioctadecanoyl, n-C18:0) [periplasm] + Phosphate [cytosol] + ADP [cytosol] + H+ [cytosol]
   Genes: EcHS_A1021

235. phosphatidylglycerol transport via ABC system (n-C18:1, periplasm)
   Phosphatidylglycerol (dioctadec-11-enoyl, n-C18:1) [cytosol] + H2O [cytosol] + ATP [cytosol] → Phosphate [cytosol] + ADP [cytosol] + H+ [cytosol] + Phosphatidylglycerol (dioctadec-11-enoyl, n-C18:1) [periplasm]
   Genes: EcHS_A1021

236. phosphatidylglycerophosphate transport via ABC system (n-C12:0, periplasm)
   ATP [cytosol] + Phosphatidylglycerophosphate (didodecanoyl, n-C12:0) [cytosol] + H2O [cytosol] → Phosphate [cytosol] + ADP [cytosol] + Phosphatidylglycerophosphate (didodecanoyl, n-C12:0) [periplasm] + H+ [cytosol]
   Genes: EcHS_A1021

237. phosphatidylglycerophosphate transport via ABC system (n-C14:0, periplasm)
   ATP [cytosol] + Phosphatidylglycerophosphate (ditetradecanoyl, n-C14:0) [cytosol] + H2O [cytosol] → Phosphatidylglycerophosphate (ditetradecanoyl, n-C14:0) [periplasm] + Phosphate [cytosol] + ADP [cytosol] + H+ [cytosol]
   Genes: EcHS_A1021

238. phosphatidylglycerophosphate transport via ABC system (n-C14:1, periplasm)
   ATP [cytosol] + Phosphatidylglycerophosphate (ditetradec-7-enoyl, n-C14:1) [cytosol] + H2O [cytosol] → ADP [cytosol] + Phosphate [cytosol] + H+ [cytosol] + Phosphatidylglycerophosphate (ditetradec-7-enoyl, n-C14:1) [periplasm]
   Genes: EcHS_A1021

239. phosphatidylglycerophosphate transport via ABC system (n-C16:0, periplasm)
   H2O [cytosol] + ATP [cytosol] + Phosphatidylglycerophosphate (dihexadecanoyl, n-C16:0) [cytosol] → Phosphate [cytosol] + ADP [cytosol] + Phosphatidylglycerophosphate (dihexadecanoyl, n-C16:0) [periplasm] + H+ [cytosol]
   Genes: EcHS_A1021

240. phosphatidylglycerophosphate transport via ABC system (n-C16:1, periplasm)
   H2O [cytosol] + Phosphatidylglycerophosphate (dihexadec-9-enoyl, n-C16:1) [cytosol] + ATP [cytosol] → Phosphate [cytosol] + ADP [cytosol] + Phosphatidylglycerophosphate (dihexadec-9-enoyl, n-C16:1) [periplasm] + H+ [cytosol]
   Genes: EcHS_A1021

241. phosphatidylglycerophosphate transport via ABC system (n-C18:0, periplasm)
   Phosphatidylglycerophosphate (dioctadecanoyl, n-C18:0) [cytosol] + H2O [cytosol] + ATP [cytosol] → Phosphate [cytosol] + ADP [cytosol] + Phosphatidylglycerophosphate (dioctadecanoyl, n-C18:0) [periplasm] + H+ [cytosol]
   Genes: EcHS_A1021

242. phosphatidylglycerophosphate transport via ABC system (n-C18:1, periplasm)
   H2O [cytosol] + Phosphatidylglycerophosphate (dioctadec-11-enoyl, n-C18:1) [cytosol] + ATP [cytosol] → Phosphatidylglycerophosphate (dioctadec-11-enoyl, n-C18:1) [periplasm] + Phosphate [cytosol] + ADP [cytosol] + H+ [cytosol]
   Genes: EcHS_A1021

243. protoheme transport via ABC system (periplasm), EC 3.6.3.41
   Protoheme [cytosol] + H2O [cytosol] + ATP [cytosol] → ADP [cytosol] + Protoheme [periplasm] + Phosphate [cytosol] + H+ [cytosol]
   Genes: EcHS_A2339 and EcHS_A2338 and EcHS_A2337 and EcHS_A2336 and EcHS_A2335

244. L-phenylalanine reversible transport via proton symport (periplasm)
   L-Phenylalanine [periplasm] + H+ [periplasm] ⇌ L-Phenylalanine [cytosol] + H+ [cytosol]
   Genes: EcHS_A1556 or EcHS_A0116 or EcHS_A0623

245. Pantothenate sodium symporter (periplasm)
   Sodium [periplasm] + (R)-Pantothenate [periplasm] → (R)-Pantothenate [cytosol] + Sodium [cytosol]
   Genes: EcHS_A3450

246. propanal transport via channel (periplasm)
   Propanal [cytosol] ⇌ Propanal [periplasm]

247. Na+/Propionate symporter (periplasm)
   Sodium [periplasm] + Propionate (n-C3:0) [periplasm] → Propionate (n-C3:0) [cytosol] + Sodium [cytosol]
   Genes: EcHS_A1131

248. 3-phenylpropionate transport via proton symport, reversible (periplasm)
   Phenylpropanoate [periplasm] + H+ [periplasm] ⇌ Phenylpropanoate [cytosol] + H+ [cytosol]
   Genes: EcHS_A2688

249. L-Prolinylglycine (Pro-Gly) transport via ABC system (periplasm)
   L-Prolinylglycine [periplasm] + H2O [cytosol] + ATP [cytosol] → Phosphate [cytosol] + ADP [cytosol] + L-Prolinylglycine [cytosol] + H+ [cytosol]
   Genes: EcHS_A3744 and EcHS_A3742 and EcHS_A3741 and EcHS_A3740 and EcHS_A3739

250. L-proline transport via ABC system (periplasm)
   ATP [cytosol] + L-Proline [periplasm] + H2O [cytosol] → Phosphate [cytosol] + ADP [cytosol] + L-Proline [cytosol] + H+ [cytosol]
   Genes: EcHS_A2813 and EcHS_A2814 and EcHS_A2815

251. L-proline reversible transport via proton symport (periplasm)
   L-Proline [periplasm] + H+ [periplasm] ⇌ L-Proline [cytosol] + H+ [cytosol]
   Genes: EcHS_A4351

252. Na+/Proline-L symporter (periplasm)
   Sodium [periplasm] + L-Proline [periplasm] → Sodium [cytosol] + L-Proline [cytosol]
   Genes: EcHS_A1131

253. psicoselysine transport via proton symport (periplasm)
   H+ [periplasm] + psicoselysine [periplasm] → psicoselysine [cytosol] + H+ [cytosol]
   Genes: EcHS_A3566

254. putrescine transport via ABC system (periplasm), EC 3.6.3.31
   ATP [cytosol] + Putrescine [periplasm] + H2O [cytosol] → Phosphate [cytosol] + ADP [cytosol] + Putrescine [cytosol] + H+ [cytosol]
   Genes: (EcHS_A0957 and EcHS_A0958 and EcHS_A0959 and EcHS_A0960) or (EcHS_A1246 and EcHS_A1245 and EcHS_A1244 and EcHS_A1243) or (EcHS_A1524 and EcHS_A1525 and EcHS_A1526 and EcHS_A1527)

255. putrescine transport in via proton symport
   Putrescine [periplasm] + H+ [periplasm] → Putrescine [cytosol] + H+ [cytosol]
   Genes: EcHS_A1411

256. pyridoxamine import
   Pyridoxamine [periplasm] → Pyridoxamine [cytosol]

257. pyridoxine import
   Pyridoxine [periplasm] → Pyridoxine [cytosol]

258. pyridoxal import
   Pyridoxal [periplasm] → Pyridoxal [cytosol]

259. Quinate transport (periplasm)
   Quinate [periplasm] ⇌ Quinate [cytosol]

260. D-ribose transport via ABC system (periplasm), EC 3.6.3.17
   H2O [cytosol] + ATP [cytosol] + D-Ribose [periplasm] → ADP [cytosol] + Phosphate [cytosol] + H+ [cytosol] + D-Ribose [cytosol]
   Genes: (EcHS_A4484 and EcHS_A4481 and EcHS_A4482 and EcHS_A4483) or (EcHS_A3965 and EcHS_A3967 and EcHS_A3966 and EcHS_A3964)

261. L-rhamnose transport via proton symport (periplasm)
   L-Rhamnose [periplasm] + H+ [periplasm] → H+ [cytosol] + L-Rhamnose [cytosol]
   Genes: EcHS_A4137

262. D-sorbitol transport via PEP:Pyr PTS (periplasm)
   Phosphoenolpyruvate [cytosol] + D-Sorbitol [periplasm] → Pyruvate [cytosol] + D-Sorbitol 6-phosphate [cytosol]
   Genes: EcHS_A2550 and EcHS_A2551 and EcHS_A2838 and EcHS_A2840 and EcHS_A2839

263. L-serine reversible transport via proton symport (periplasm)
   L-Serine [periplasm] + H+ [periplasm] ⇌ L-Serine [cytosol] + H+ [cytosol]
   Genes: EcHS_A3304

264. L-serine via sodium symport (periplasm)
   Sodium [periplasm] + L-Serine [periplasm] → Sodium [cytosol] + L-Serine [cytosol]
   Genes: EcHS_A3272

265. shikimate transport in via proton symport (periplasm)
   Shikimate [periplasm] + H+ [periplasm] → Shikimate [cytosol] + H+ [cytosol]
   Genes: EcHS_A2104

266. sucrose transport via PEP:Pyr  (periplasm)
   Phosphoenolpyruvate [cytosol] + Sucrose [periplasm] → Pyruvate [cytosol] + Sucrose 6-phosphate [cytosol]
   Genes: EcHS_A2552 and EcHS_A2565 and EcHS_A2550 and EcHS_A2551

267. sulfoacetate transport via ABC system (periplasm)
   ATP [cytosol] + H2O [cytosol] + sulfoacetate [periplasm] → sulfoacetate [cytosol] + Phosphate [cytosol] + ADP [cytosol] + H+ [cytosol]
   Genes: EcHS_A1045 and EcHS_A1042 and EcHS_A1043

268. D-tartrate transport via proton symport (3 H) (periplasm)
   D-tartrate [periplasm] + 3 H+ [periplasm] → D-tartrate [cytosol] + 3 H+ [cytosol]
   Genes: EcHS_A4364

269. taurine transport via ABC system (periplasm), EC 3.6.3.36
   Taurine [periplasm] + H2O [cytosol] + ATP [cytosol] → ADP [cytosol] + Taurine [cytosol] + Phosphate [cytosol] + H+ [cytosol]
   Genes: EcHS_A0428 and EcHS_A0430 and EcHS_A0431

270. thiol:disulfide reductase (DsbC)
   protein disulfide isomerase II (oxidized) [periplasm] + fused thiol:disulfide interchange protein (reduced) [cytosol] → fused thiol:disulfide interchange protein (oxidized) [cytosol] + protein disulfide isomerase II (reduced) [periplasm]
   Genes: EcHS_A3052 and EcHS_A4377

271. thiol:disulfide reductase (DsbG)
   periplasmic disulfide isomerase/thiol-disulphide oxidase (oxidized) [periplasm] + fused thiol:disulfide interchange protein (reduced) [cytosol] → fused thiol:disulfide interchange protein (oxidized) [cytosol] + periplasmic disulfide isomerase/thiol-disulphide oxidase (reduced) [periplasm]
   Genes: EcHS_A4377 and EcHS_A0656

272. thymidine transport in via proton symport (periplasm)
   Thymidine [periplasm] + H+ [periplasm] → Thymidine [cytosol] + H+ [cytosol]
   Genes: EcHS_A2530 or EcHS_A3125

273. thiamine transport via ABC system (periplasm)
   ATP [cytosol] + Thiamin [periplasm] + H2O [cytosol] → Phosphate [cytosol] + Thiamin [cytosol] + ADP [cytosol] + H+ [cytosol]
   Genes: EcHS_A0072 and EcHS_A0071 and EcHS_A0070

274. thymine transport out via proton antiport (periplasm)
   Thymine [cytosol] + H+ [periplasm] → Thymine [periplasm] + H+ [cytosol]

275. trehalose transport via PEP:Pyr PTS (periplasm), EC 2.7.1.69
   Phosphoenolpyruvate [cytosol] + Trehalose [periplasm] → Pyruvate [cytosol] + alpha,alpha'-Trehalose 6-phosphate [cytosol]
   Genes: EcHS_A2552 and EcHS_A2550 and EcHS_A2551 and EcHS_A4494

276. L-tryptophan reversible transport via proton symport (periplasm)
   L-Tryptophan [periplasm] + H+ [periplasm] ⇌ L-Tryptophan [cytosol] + H+ [cytosol]
   Genes: EcHS_A3353 or EcHS_A3923 or EcHS_A1556 or EcHS_A0116

277. L-tyrosine reversible transport via proton symport (periplasm)
   L-Tyrosine [periplasm] + H+ [periplasm] ⇌ L-Tyrosine [cytosol] + H+ [cytosol]
   Genes: EcHS_A1556 or EcHS_A2005 or EcHS_A0116 or EcHS_A0623

278. uracil transport in via proton symport (periplasm)
   Uracil [periplasm] + H+ [periplasm] → Uracil [cytosol] + H+ [cytosol]
   Genes: EcHS_A2632

279. uracil transport in via proton symport, reversible (periplasm)
   Uracil [periplasm] + H+ [periplasm] ⇌ H+ [cytosol] + Uracil [cytosol]
   Genes: EcHS_A1121

280. Urea transport via facilitate diffusion (periplasm)
   Urea [periplasm] ⇌ Urea [cytosol]
   Genes: EcHS_A4158

281. uridine transport in via proton symport (periplasm)
   Uridine [periplasm] + H+ [periplasm] → Uridine [cytosol] + H+ [cytosol]
   Genes: EcHS_A2530 or EcHS_A3125

282. L-valine transport via ABC system (periplasm)
   L-Valine [periplasm] + ATP [cytosol] + H2O [cytosol] → Phosphate [cytosol] + ADP [cytosol] + L-Valine [cytosol] + H+ [cytosol]
   Genes: EcHS_A3652 and EcHS_A3653 and EcHS_A3655 and EcHS_A3659 and EcHS_A3654

283. L-valine reversible transport via proton symport (periplasm)
   L-Valine [periplasm] + H+ [periplasm] ⇌ L-Valine [cytosol] + H+ [cytosol]
   Genes: EcHS_A0471 or (EcHS_A2819 and EcHS_A2818)

284. xanthine transport in via proton symport (periplasm)
   Xanthine [periplasm] + H+ [periplasm] → Xanthine [cytosol] + H+ [cytosol]
   Genes: EcHS_A3865 or EcHS_A3042

285. xanthine reversible transport (periplasm)
   Xanthine [periplasm] ⇌ Xanthine [cytosol]

286. L-xylulose transport in via proton symport (periplasm)
   L-Xylulose [periplasm] + H+ [periplasm] → L-Xylulose [cytosol] + H+ [cytosol]
   Genes: EcHS_A3781 and EcHS_A3782 and EcHS_A3783

287. D-xylose transport via ABC system (periplasm)
   D-Xylose [periplasm] + H2O [cytosol] + ATP [cytosol] → Phosphate [cytosol] + ADP [cytosol] + H+ [cytosol] + D-Xylose [cytosol]
   Genes: EcHS_A3769 and EcHS_A3770 and EcHS_A3771

288. D-xylose transport in via proton symport (periplasm)
   D-Xylose [periplasm] + H+ [periplasm] → D-Xylose [cytosol] + H+ [cytosol]
   Genes: EcHS_A4271

289. 4-hydroxy-L-threonine transport
   H+ [periplasm] + 4-Hydroxy-L-threonine [periplasm] ⇌ H+ [cytosol] + 4-Hydroxy-L-threonine [cytosol]
   Genes: EcHS_A3304

290. 1-deoxy-d-xyluose transport
   1-deoxy-D-xylulose [periplasm] + H+ [periplasm] → 1-deoxy-D-xylulose [cytosol] + H+ [cytosol]

291. N-Acetyl-D-galactosamine transport via PEP:Pyr PTS  (periplasm)
   N-Acetyl-D-galactosamine [periplasm] + Phosphoenolpyruvate [cytosol] → Pyruvate [cytosol] + N Acetyl D galactosamine 6 phosphate [cytosol]
   Genes: EcHS_A3323 and EcHS_A3324 and EcHS_A3325 and EcHS_A3326 and EcHS_A3327

292. L-arabinose transport via ABC system (periplasm), EC 3.6.3.17
   ATP [cytosol] + H2O [cytosol] + L-Arabinose [periplasm] → Phosphate [cytosol] + L-Arabinose [cytosol] + ADP [cytosol] + H+ [cytosol]
   Genes: EcHS_A1997 and EcHS_A1996 and EcHS_A1995

293. L-arabinose transport via proton symport (periplasm)
   L-Arabinose [periplasm] + H+ [periplasm] ⇌ L-Arabinose [cytosol] + H+ [cytosol]
   Genes: EcHS_A2988

294. L-arabinose transport via proton antiport (periplasm)
   L-Arabinose [cytosol] + H+ [periplasm] → L-Arabinose [periplasm] + H+ [cytosol]
   Genes: EcHS_A1610

295. Arginine/agmatine antiport (periplasm)
   Agmatine [cytosol] + L-Arginine [periplasm] ⇌ Agmatine [periplasm] + L-Arginine [cytosol]
   Genes: EcHS_A4355

296. arginine/ornithine antiporter (periplasm)
   L-Arginine [periplasm] + Ornithine [cytosol] ⇌ L-Arginine [cytosol] + Ornithine [periplasm]
   Genes: EcHS_A1680

297. L-arginine transport out via proton antiport (cytoplasm to periplasm)
   L-Arginine [cytosol] + H+ [periplasm] → L-Arginine [periplasm] + H+ [cytosol]
   Genes: EcHS_A3081

298. L-arginine transport via ABC system (periplasm), EC 3.6.3.21
   L-Arginine [periplasm] + H2O [cytosol] + ATP [cytosol] → Phosphate [cytosol] + L-Arginine [cytosol] + ADP [cytosol] + H+ [cytosol]
   Genes: (EcHS_A2460 and EcHS_A2457 and EcHS_A2456 and EcHS_A2458) or (EcHS_A0967 and EcHS_A0964 and EcHS_A0965 and EcHS_A0968 and EcHS_A0966)

299. ornithine transport via ABC system (periplasm), EC 3.6.3.21
   H2O [cytosol] + Ornithine [periplasm] + ATP [cytosol] → Phosphate [cytosol] + ADP [cytosol] + Ornithine [cytosol] + H+ [cytosol]
   Genes: EcHS_A2460 and EcHS_A2457 and EcHS_A2456 and EcHS_A2458

300. Lysine/Cadaverine antiporter (periplasm)
   1,5-Diaminopentane [cytosol] + L-Lysine [periplasm] + H+ [periplasm] → L-Lysine [cytosol] + 1,5-Diaminopentane [periplasm] + H+ [cytosol]
   Genes: EcHS_A4373

301. L-lysine transport out via proton antiport (cytoplasm to periplasm)
   L-Lysine [cytosol] + H+ [periplasm] → L-Lysine [periplasm] + H+ [cytosol]
   Genes: EcHS_A3081

302. L-lysine transport via ABC system (periplasm), EC 3.6.3.21
   H2O [cytosol] + L-Lysine [periplasm] + ATP [cytosol] → L-Lysine [cytosol] + Phosphate [cytosol] + ADP [cytosol] + H+ [cytosol]
   Genes: EcHS_A2460 and EcHS_A2457 and EcHS_A2456 and EcHS_A2458

303. L-lysine transport in via proton symport (periplasm)
   L-Lysine [periplasm] + H+ [periplasm] → L-Lysine [cytosol] + H+ [cytosol]
   Genes: EcHS_A2291

304. D-carnitine transport via ABC system (periplasm)
   ATP [cytosol] + D-Carnitine [periplasm] + H2O [cytosol] → D-Carnitine [cytosol] + Phosphate [cytosol] + ADP [cytosol] + H+ [cytosol]
   Genes: EcHS_A2813 and EcHS_A2814 and EcHS_A2815

305. D-carnitine outward transport (H+ antiport)
   D-Carnitine [periplasm] + H+ [periplasm] ⇌ D-Carnitine [cytosol] + H+ [cytosol]
   Genes: EcHS_A4351

306. L-carnitine/D-carnitine antiporter (periplasm)
   D-Carnitine [cytosol] + L-Carnitine [periplasm] → L-Carnitine [cytosol] + D-Carnitine [periplasm]
   Genes: EcHS_A0044

307. L-cysteine export via ABC system (cytoplasm to periplasm), EC 3.6.3.21
   L-Cysteine [cytosol] + H2O [cytosol] + ATP [cytosol] → Phosphate [cytosol] + ADP [cytosol] + L-Cysteine [periplasm] + H+ [cytosol]
   Genes: EcHS_A0990 and EcHS_A0991

308. L-cysteine uptake via ABC system (periplasm), EC 3.6.3.21
   ATP [cytosol] + H2O [cytosol] + L-Cysteine [periplasm] → L-Cysteine [cytosol] + Phosphate [cytosol] + ADP [cytosol] + H+ [cytosol]

309. L-cysteine export via facilitated transport
   L-Cysteine [cytosol] → L-Cysteine [periplasm]
   Genes: EcHS_A2735 or EcHS_A1622

310. formate transport via proton symport (uptake only, periplasm)
   H+ [periplasm] + Formate [periplasm] → Formate [cytosol] + H+ [cytosol]
   Genes: EcHS_A1010 or EcHS_A2626

311. formate transport via diffusion (cytoplasm to periplasm)
   Formate [cytosol] → Formate [periplasm]
   Genes: EcHS_A1010 or EcHS_A2626

312. glutathione export via ABC system (cytoplasm to periplasm)
   ATP [cytosol] + Reduced glutathione [cytosol] + H2O [cytosol] → Phosphate [cytosol] + ADP [cytosol] + Reduced glutathione [periplasm] + H+ [cytosol]
   Genes: EcHS_A0990 and EcHS_A0991

313. Reduced glutathione via ABC system (periplasm)
   H2O [cytosol] + ATP [cytosol] + Reduced glutathione [periplasm] → Phosphate [cytosol] + Reduced glutathione [cytosol] + ADP [cytosol] + H+ [cytosol]
   Genes: EcHS_A0887 and EcHS_A0888 and EcHS_A0889 and EcHS_A0890

314. Lactose transport via proton aniport (periplasm)
   Lactose [cytosol] + H+ [periplasm] → Lactose [periplasm] + H+ [cytosol]
   Genes: EcHS_A2308 or EcHS_A0075 or EcHS_A1610

315. Lactose transport via proton symport (periplasm)
   Lactose [periplasm] + H+ [periplasm] ⇌ Lactose [cytosol] + H+ [cytosol]
   Genes: EcHS_A0407

316. melibiose transport in via symport (periplasm)
   Melibiose [periplasm] + H+ [periplasm] → Melibiose [cytosol] + H+ [cytosol]
   Genes: EcHS_A4361

317. melibiose transport in via antiport (periplasm)
   Melibiose [cytosol] + H+ [periplasm] → Melibiose [periplasm] + H+ [cytosol]
   Genes: EcHS_A1610

318. spermidine transport via ABC system (periplasm), EC 3.6.3.31
   Spermidine [periplasm] + H2O [cytosol] + ATP [cytosol] → Phosphate [cytosol] + ADP [cytosol] + Spermidine [cytosol] + H+ [cytosol]
   Genes: (EcHS_A1246 and EcHS_A1245 and EcHS_A1244 and EcHS_A1243) or (EcHS_A1524 and EcHS_A1525 and EcHS_A1526 and EcHS_A1527)

319. spermidine transport out via proton antiport (periplasm)
   Spermidine [cytosol] + H+ [periplasm] → Spermidine [periplasm] + H+ [cytosol]
   Genes: EcHS_A1673 and EcHS_A1674

320. L-threonine transport via ABC system (periplasm)
   H2O [cytosol] + ATP [cytosol] + L-Threonine [periplasm] → ADP [cytosol] + Phosphate [cytosol] + L-Threonine [cytosol] + H+ [cytosol]
   Genes: EcHS_A3652 and EcHS_A3653 and EcHS_A3655 and EcHS_A3659 and EcHS_A3654

321. L-threonine efflux transport via proton antiport (periplasm)
   L-Threonine [cytosol] + H+ [periplasm] → L-Threonine [periplasm] + H+ [cytosol]
   Genes: EcHS_A0870 or EcHS_A4047

322. L-threonine reversible transport via proton symport (periplasm)
   L-Threonine [periplasm] + H+ [periplasm] ⇌ L-Threonine [cytosol] + H+ [cytosol]
   Genes: EcHS_A3304

323. L-threonine  via sodium symport (periplasm)
   L-Threonine [periplasm] + Sodium [periplasm] → L-Threonine [cytosol] + Sodium [cytosol]
   Genes: EcHS_A3272

324. D-arabinose transport via proton symport (periplasm)
   D-Arabinose [periplasm] + H+ [periplasm] ⇌ D-Arabinose [cytosol] + H+ [cytosol]
   Genes: EcHS_A2988

325. D-arabinose transport via proton antiport (periplasm)
   D-Arabinose [cytosol] + H+ [periplasm] → D-Arabinose [periplasm] + H+ [cytosol]
   Genes: EcHS_A1610

326. D-arabinose transport via ABC system (periplasm)
   D-Arabinose [periplasm] + H2O [cytosol] + ATP [cytosol] → ADP [cytosol] + D-Arabinose [cytosol] + Phosphate [cytosol] + H+ [cytosol]
   Genes: EcHS_A1997 and EcHS_A1996 and EcHS_A1995

Subsystem: Transport, Inner Membrane